Pyrimidine synthesis in Staphylococcus aureus subsp aureus PB32
Subsystem of AGORA2 Staphylococcus aureus subsp aureus PB32, a genome-scale metabolic model of Staphylococcus aureus subsp aureus PB32, version 2.01. It holds 23 reactions and 14 genes.

1. Carbamoyl-Phosphate Synthase (Glutamine-Hydrolysing), EC 6.3.5.5
   2 ATP + L-glutamine + H2O + Bicarbonate -> 2 ADP + Carbamoyl phosphate + L-glutamate + 2 H+ + phosphate  (cytosol)
   Genes: 1265302.3.2298_4.peg or 1265302.3.2299_1.peg
   Rhea 18636; KEGG R00575; MetaNetX MNXR96485

2. aspartate carbamoyltransferase, EC 2.1.3.2
   L-aspartate + Carbamoyl phosphate -> N-Carbamoyl-L-aspartate + H+ + phosphate  (cytosol)
   Genes: 1265302.3.2296_5.peg
   Rhea 20016; KEGG R01397; MetaNetX MNXR96080

3. Dihydroorotase, EC 3.5.2.3
   (S)-dihydroorotate + H2O <-> N-Carbamoyl-L-aspartate + H+  (cytosol)
   Genes: 1265302.3.2297_6.peg
   Rhea 24299; KEGG R01993; MetaNetX MNXR97428

4. CTP Synthase (Glutamine), EC 6.3.4.2
   ATP + L-glutamine + H2O + UTP -> ADP + CTP + L-glutamate + 2 H+ + phosphate  (cytosol)
   Genes: 1265302.3.104_19.peg
   Rhea 26429; KEGG R00573; MetaNetX MNXR96945

5. dihydoorotic acid dehydrogenase (quinone8), EC 1.3.5.2
   (S)-dihydroorotate + Ubiquinone-8 -> Orotate + Ubiquinol-8  (cytosol)
   Genes: 1265302.3.1917_7.peg
   MetaNetX MNXR68704

6. Orotidine-5-phosphate pyrophosphate phosphoribosyltransferase, EC 2.4.2.10
   Orotate + 5-Phospho-alpha-D-ribose 1-diphosphate -> Orotidine 5-phosphate + Diphosphate  (cytosol)
   Genes: 1265302.3.2301_13.peg
   MetaNetX MNXR69599

7. Orotidine-5-Phosphate Decarboxylase, EC 4.1.1.23
   H+ + Orotidine 5-phosphate -> CO2 + UMP  (cytosol)
   Genes: 1265302.3.2300_14.peg
   Rhea 11599; KEGG R00965; MetaNetX MNXR102190

8. dihydroorotic acid (menaquinone-8), EC 1.3.5.2
   (S)-dihydroorotate + Menaquinone 8 -> Menaquinol 8 + Orotate  (cytosol)
   Genes: 1265302.3.1917_7.peg
   MetaNetX MNXR26702

9. Uridine Kinase (ATP:Uridine), EC 2.7.1.213, 2.7.1.48
   ATP + Uridine -> ADP + H+ + UMP  (cytosol)
   Genes: D933_RS0105980
   KEGG R00964; MetaNetX MNXR105162

10. cytidine kinase (dCTP:Cytidine), EC 2.7.1.48
   Cytidine + dCTP -> CMP + dCDP + H+  (cytosol)
   Genes: D933_RS0105980
   MetaNetX MNXR73903

11. cytidine kinase (dUTP:Cytidine), EC 2.7.1.48
   Cytidine + dUTP -> CMP + dUDP + H+  (cytosol)
   Genes: D933_RS0105980
   MetaNetX MNXR73904

12. cytidine kinase (dATP:Cytidine), EC 2.7.1.48
   Cytidine + dATP -> CMP + dADP + H+  (cytosol)
   Genes: D933_RS0105980
   MetaNetX MNXR59265

13. cytidine kinase (dGTP:Cytidine), EC 2.7.1.48
   Cytidine + dGTP -> CMP + dGDP + H+  (cytosol)
   Genes: D933_RS0105980
   MetaNetX MNXR73843

14. cytidine kinase (dTTP:Cytidine), EC 2.7.1.48
   Cytidine + dTTP -> CMP + dTDP + H+  (cytosol)
   Genes: D933_RS0105980
   MetaNetX MNXR73844

15. uridine kinase (GTP:Uridine), EC 2.7.1.48
   GTP + Uridine -> GDP + H+ + UMP  (cytosol)
   Genes: D933_RS0105980
   KEGG R00968; MetaNetX MNXR105163

16. uridine kinase (ITP:Uridine), EC 2.7.1.48
   ITP(3-) + Uridine -> H+ + IDP(3-) + UMP  (cytosol)
   Genes: D933_RS0105980
   KEGG R00970; MetaNetX MNXR105164

17. uridine kinase (UTP:Uridine), EC 2.7.1.48
   Uridine + UTP -> H+ + UDP + UMP  (cytosol)
   Genes: D933_RS0105980
   MetaNetX MNXR73712

18. uridine kinase (dCTP:Uridine), EC 2.7.1.48
   dCTP + Uridine -> dCDP + H+ + UMP  (cytosol)
   Genes: D933_RS0105980
   MetaNetX MNXR73895

19. uridine kinase (dUTP:Uridine), EC 2.7.1.48
   dUTP + Uridine -> dUDP + H+ + UMP  (cytosol)
   Genes: D933_RS0105980
   MetaNetX MNXR73896

20. uridine kinase (dATP:Uridine), EC 2.7.1.48
   dATP + Uridine -> dADP + H+ + UMP  (cytosol)
   Genes: D933_RS0105980
   MetaNetX MNXR59266

21. uridine kinase (dGTP:Uridine), EC 2.7.1.48
   dGTP + Uridine -> dGDP + H+ + UMP  (cytosol)
   Genes: D933_RS0105980
   MetaNetX MNXR73814

22. uridine kinase (dTTP:Uridine), EC 2.7.1.48
   dTTP + Uridine -> dTDP + H+ + UMP  (cytosol)
   Genes: D933_RS0105980
   MetaNetX MNXR73845

23. yUMP synthetase, EC 4.2.1.70
   alpha-D-Ribose 5-phosphate + uracil <-> H2O + Pseudouridine 5-phosphate  (cytosol)
   Genes: (D933_RS0100215 and D933_RS0102430) or (unknown gene and D933_RS0106590 and D933_RS0110080 and unknown genes and D933_RS0112665)
   MetaNetX MNXR70083